AGORA2 Roseburia nov ERR1204035: Ubiquinone and other terpenoid-quinone biosynthesis
Organism: Roseburia nov ERR1204035
14 reactions and 1 gene.

1. Chorismate pyruvate lyase (CHRPL), EC 4.1.3.40
   chorismate => 4-hydroxybenzoate + Pyruvate  (cytosol)

2. Hydroxybenzoate octaprenyltransferase (HBZOPT), EC 2.5.1.39
   4-hydroxybenzoate + all-trans-Octaprenyl diphosphate => 3-Octaprenyl-4-hydroxybenzoate + Diphosphate  (cytosol)

3. Octaprenyl-hydroxybenzoate decarboxylase (OPHBDC), EC 4.1.1.-
   3-Octaprenyl-4-hydroxybenzoate + H+ => 2-Octaprenylphenol + CO2  (cytosol)

4. 2-Octaprenylphenol hydroxylase (anaerobic) (OPHHX3)
   2-Octaprenylphenol + 2 ATP + 3 H2O + NAD+ => 2-Octaprenyl-6-hydroxyphenol + 2 ADP + 3 H+ + NADH + 2 phosphate  (cytosol)

5. 2-octaprenyl-6-hydroxyphenol methylase (OHPHM), EC 2.1.1.222, 2.1.1.64
   2-Octaprenyl-6-hydroxyphenol + S-Adenosyl-L-methionine => 2-Octaprenyl-6-methoxyphenol + S-Adenosyl-L-homocysteine + H+  (cytosol)

6. 2-octaprenyl-6-methoxyphenol hydroxylase (anaerobic) (OMPHHX3), EC 1.14.13.-
   2-Octaprenyl-6-methoxyphenol + 2 ATP + 3 H2O + NAD+ => 2-Octaprenyl-6-methoxy-1,4-benzoquinol + 2 ADP + 3 H+ + NADH + 2 phosphate  (cytosol)

7. 2-Octaprenyl-6-methoxy-benzoquinol methylase (OMBZLM), EC 2.1.1.201
   2-Octaprenyl-6-methoxy-1,4-benzoquinol + S-Adenosyl-L-methionine => 2-Octaprenyl-3-methyl-6-methoxy- 1,4-benzoquinol + S-Adenosyl-L-homocysteine + H+  (cytosol)

8. 2-Octaprenyl-3-methyl-6-methoxy-1,4-benzoquinol hydroxylase (anaerobic) (OMMBLHX3), EC 1.14.13.-
   2-Octaprenyl-3-methyl-6-methoxy- 1,4-benzoquinol + 2 ATP + 3 H2O + NAD+ => 2-Octaprenyl-3-methyl-5-hydroxy-6-methoxy-1,4-benzoquinol + 2 ADP + 3 H+ + NADH + 2 phosphate  (cytosol)

9. 3-Dimethylubiquinonol 3-methyltransferase (DMQMT), EC 2.1.1.64
   2-Octaprenyl-3-methyl-5-hydroxy-6-methoxy-1,4-benzoquinol + S-Adenosyl-L-methionine => S-Adenosyl-L-homocysteine + H+ + Ubiquinol-8  (cytosol)

10. S-adenosylmethione:2-demthylmenaquinone methyltransferase (menaquinone 7), reversed (AMMQT7rev), EC 2.1.1.163
   S-Adenosyl-L-homocysteine + H+ + Menaquinone 7 => 2-Demethylmenaquinone 7 + S-Adenosyl-L-methionine  (cytosol)

11. 1,4-dihydroxy-2-naphthoate polyprenyltransferase (DHNAOT7), EC 2.5.1.74
   2-Demethylmenaquinone 7 + CO2 + NADH + Diphosphate => 1,4-Dihydroxy-2-naphthoate + all-trans-Heptaprenyl diphosphate + NAD+  (cytosol)

12. 1,4-dihydroxy-2-naphthoate octaprenyltransferase (DHNAOT4), EC 2.5.1.74
   1,4-Dihydroxy-2-naphthoate + H+ + all-trans-Octaprenyl diphosphate => 2-Demethylmenaquinol 8 + CO2 + Diphosphate  (cytosol)

13. S-adenosylmethione:2-demthylmenaquinole methyltransferase (menaquinone 8) (AMMQLT8), EC 2.1.1.163
   2-Demethylmenaquinol 8 + S-Adenosyl-L-methionine => S-Adenosyl-L-homocysteine + H+ + Menaquinol 8  (cytosol)

14. 2-succinyl-5-enolpyruvyl-6-hydroxy-3-cyclohexene-1-carboxylic-acid synthase (SEPHCHS), EC 2.2.1.9
   2-Oxoglutarate + H+ + Isochorismate => 2-Succinyl-5-enolpyruvyl-6-hydroxy-3-cyclohexene-1-carboxylate + CO2  (cytosol)
   Genes: ERR1204035.contigs.RAST.CDS.2808